Iron uptake and metabolism in an organism or community that the file does not name
Subsystem of SRR9222331.asm1 (Gibbons-Lab/2021_microbiome_course_data), a genome-scale metabolic model of an organism or community that the file does not name. It holds 6 reactions and 6 genes.
The model file names no subsystems; reactions are grouped by the subsystem or pathway that their identifiers have in BiGG, VMH, KEGG or MetaCyc, so a group may be only a fragment of its pathway.

1. Iron transport from ferric dicitrate via ABC system  periplasm (FE3DCIT2abcpp)
   ATP [cytosol] + Fe(III)dicitrate [periplasm] + H2O [cytosol] -> ADP [cytosol] + Fe(III)dicitrate [cytosol] + H+ [cytosol] + Phosphate [cytosol]
   Genes: (k79_43_38 and k79_43_40) or (k79_43_39 and k79_43_40) or (k79_70_114 and k79_70_115)

2. Ferric dicitrate chelation (FE3DCITCH)
   2 Citrate + Iron (Fe3+) <-> Fe(III)dicitrate  (cytosol)
   Genes: none (spontaneous)

3. Ferrypioverdine  Pputida specific  Ton dependent transport (FE3PYOVD2tonex)
   Ferrypyoverdine P putida KT2440 specific [extracellular space] + H+ [periplasm] -> Ferrypyoverdine P putida KT2440 specific [periplasm] + H+ [cytosol]

4. Ferrypyoverdine  dissociation reduction  Pputida specific (FE3PYOVDDR2)
   2 Ferrypyoverdine P putida KT2440 specific + Reduced pyrroloquinoline-quinone <-> 2 Fe2+ + 2 H+ + Pyrroloquinoline-quinone + 2 Pyoverdine P putida specific  (periplasm)

5. Pyoverdine export system (PYOVD2tex)
   ATP [cytosol] + H2O [cytosol] + Pyoverdine P putida specific [periplasm] -> ADP [cytosol] + H+ [cytosol] + Phosphate [cytosol] + Pyoverdine P putida specific [extracellular space]
   Genes: k79_40_23

6. Ferripyoverdine complex formation  P putida KT2440 specific (FE3PYOVDL2)
   Iron (Fe3+) + Pyoverdine P putida specific <-> Ferrypyoverdine P putida KT2440 specific  (extracellular space)
   Genes: none (spontaneous)

Genes: k79_43_38, k79_43_40, k79_43_39, k79_70_114, k79_70_115, k79_40_23